AGORA2 Campylobacter jejuni subsp jejuni PT14: Urea cycle
Organism: Campylobacter jejuni subsp jejuni PT14
8 reactions and 8 genes.

reaction | equation | compartment | EC | gene rule | PMID
N-acetylglutamate synthase | Acetyl-CoA + L-glutamate → N-acetyl-L-glutamate(2-) + CoA + H+ | cytosol | 2.3.1.1 | 1201032.3.214.peg | -
Acetylornithine deacetylase, reversible | N(2)-acetyl-L-ornithine + H2O ⇌ Acetate + Ornithine | cytosol | 3.5.1.14, 3.5.1.16 | 1201032.3.216_8.peg | -
Glycine Amidinotransferase, Cytosolic | L-arginine + Glycine ⇌ guanidinoacetic acid + Ornithine | cytosol | 2.1.4.1 | WP_002874134.1 or A911_RS01360 | -
ornithine carbamoyltransferase | Carbamoyl phosphate + Ornithine ⇌ L-citrulline + H+ + phosphate | cytosol | 2.1.3.3 | 1201032.3.959_21.peg | -
Ornithine Decarboxylase | H+ + Ornithine → CO2 + Putrescine | cytosol | 4.1.1.17 | A911_RS01520 or WP_002858733.1 | -
Spermidine Synthase | S-Adenosylmethioninamine + Putrescine → 5-Methylthioadenosine + H+ + Spermidine | cytosol | 2.5.1.16 | - | -
N-acetyl-g-glutamyl-phosphate reductase | 2-acetamido-5-oxopentanoate + NADP+ + phosphate ⇌ N-acetyl-L-gamma-glutamyl phosphate(3-) + H+ + NADPH | cytosol | 1.2.1.38 | 1201032.3.215_5.peg | -
L-Glutamate 5-Semialdehyde Dehydratase (Spontaneous) | L-Glutamate 5-semialdehyde → 1-Pyrroline-5-carboxylate + H2O + H+ | cytosol | - | - | -